One subsystem of YT_bin_21_pep (JianfengLiu1/Biohydrogen_GEMs_iMeta), a genome-scale metabolic model of an organism or community that the file does not name: 22 reactions.
The model file names no subsystems; reactions are grouped by the subsystem or pathway that their identifiers have in BiGG, VMH, KEGG or MetaCyc, so a group may be only a fragment of its pathway.

1. LalaDgluMdap (tripeptide) transport via diffusion (extracellular to periplasm)
   L-alanine-D-glutamate-meso-2,6-diaminoheptanedioate [extracellular space] <=> L-alanine-D-glutamate-meso-2,6-diaminoheptanedioate [periplasm]

2. LalaDgluMdapDala (pentapeptide) transport via diffusion (extracellular to periplasm)
   L-alanine-D-glutamate-meso-2,6-diaminoheptanedioate-D-alanine [extracellular space] <=> L-alanine-D-glutamate-meso-2,6-diaminoheptanedioate-D-alanine [periplasm]

3. GlcNAc-anhMurNAc transport via diffusion (extracellular to periplasm)
   N-Acetyl-D-glucosamine(anhydrous)N-Acetylmuramic acid [extracellular space] <=> N-Acetyl-D-glucosamine(anhydrous)N-Acetylmuramic acid [periplasm]

4. Cadmium (Cd+2) transport via diffusion (extracellular to periplasm)
   Cadmium [extracellular space] <=> Cadmium [periplasm]

5. Chloramphenicol transport via diffusion (extracellular to periplasm)
   Chloramphenicol [extracellular space] <=> Chloramphenicol [periplasm]

6. CO2 transport via diffusion (extracellular to periplasm)
   CO2 [extracellular space] <=> CO2 [periplasm]
   Genes: none (spontaneous)

7. Cobalt (Co+2) transport via diffusion (extracellular to periplasm)
   Co2+ [extracellular space] <=> Co2+ [periplasm]

8. Copper (Cu+2) transport via diffusion (extracellular to periplasm)
   Copper [extracellular space] <=> Copper [periplasm]

9. D-Alanine transport via diffusion (extracellular to periplasm)
   D-Alanine [extracellular space] <=> D-Alanine [periplasm]

10. Glycero-3-phosphoethanolamine transport via diffusion (extracellular to periplasm)
   Sn-Glycero-3-phosphoethanolamine [extracellular space] <=> Sn-Glycero-3-phosphoethanolamine [periplasm]

11. Glycerol transport via diffusion (extracellular to periplasm)
   Glycerol [extracellular space] <=> Glycerol [periplasm]

12. Hydrogen peroxide transport via diffusion (external)
   Hydrogen peroxide [extracellular space] <=> Hydrogen peroxide [periplasm]
   Genes: none (spontaneous)

13. H2O transport via diffusion (extracellular to periplasm)
   H2O [extracellular space] <=> H2O [periplasm]
   Genes: none (spontaneous)

14. Hexanoate transport via diffusion (extracellular to periplasm)
   Hexanoate (n-C6:0) [extracellular space] <=> Hexanoate (n-C6:0) [periplasm]

15. Potassium transport via diffusion (extracellular to periplasm)
   Potassium [extracellular space] <=> Potassium [periplasm]

16. Methanol transport via diffusion (extracellular to periplasm)
   Methanol [extracellular space] <=> Methanol [periplasm]
   Genes: none (spontaneous)

17. Ammonia transport via diffusion (extracellular to periplasm)
   Ammonium [extracellular space] <=> Ammonium [periplasm]
   Genes: none (spontaneous)

18. Nitrite transport via diffusion (extracellular to periplasm)
   Nitrite [extracellular space] <=> Nitrite [periplasm]

19. Oxygen transport via diffusion (extracellular to periplasm)
   O2 [extracellular space] <=> O2 [periplasm]
   Genes: none (spontaneous)

20. Octanoate transport via diffusion (extracellular to periplasm)
   Octanoate (n-C8:0) [extracellular space] <=> Octanoate (n-C8:0) [periplasm]

21. Sulfite transport via diffusion (extracellular to periplasm)
   Sulfite [extracellular space] <=> Sulfite [periplasm]

22. Zinc (Zn+2) transport via diffusion (extracellular to periplasm)
   Zinc [extracellular space] <=> Zinc [periplasm]

Subsystem: Transport, Outer Membrane Porin